Model Exported from COBRA Toolbox (linnsandvik/Supplementary-data-Master-thesis): Nucleosides and Nucleotides (part 7 of 7)
Organism: Bacillus subtilis subsp. subtilis str. 168
1742 reactions and 1146 genes.

reaction | equation | compartment | EC | gene rule | PMID
Dipeptide transport via ABC system (ala-gln) | cpd11587 [extracellular] + C00001 [cytoplasm] + C00002 [cytoplasm] -> C00009 [cytoplasm] + C00080 [cytoplasm] + C00008 [cytoplasm] + cpd11587 [cytoplasm] | several | 3.6.3.23, 3.A.1.5.- | dppB [BSU12930] and dppC [BSU12940] and dppD [BSU12950] and dppE [BSU12960] | -
Dipeptide transport via ABC system (ala-glu) | cpd11586 [extracellular] + C00001 [cytoplasm] + C00002 [cytoplasm] -> C00009 [cytoplasm] + C00080 [cytoplasm] + C00008 [cytoplasm] + cpd11586 [cytoplasm] | several | 3.A.1.5.- | dppB [BSU12930] and dppC [BSU12940] and dppD [BSU12950] and dppE [BSU12960] | -
Dipeptide transport via ABC system (ala-gly) | cpd11585 [extracellular] + C00001 [cytoplasm] + C00002 [cytoplasm] -> C00009 [cytoplasm] + C00080 [cytoplasm] + C00008 [cytoplasm] + cpd11585 [cytoplasm] | several | 3.6.3.23, 3.A.1.5.- | dppB [BSU12930] and dppC [BSU12940] and dppD [BSU12950] and dppE [BSU12960] | -
Dipeptide transport via ABC system (ala-his) | cpd11584 [extracellular] + C00001 [cytoplasm] + C00002 [cytoplasm] -> C00009 [cytoplasm] + C00080 [cytoplasm] + C00008 [cytoplasm] + cpd11584 [cytoplasm] | several | 3.6.3.23, 3.A.1.5.- | dppB [BSU12930] and dppC [BSU12940] and dppD [BSU12950] and dppE [BSU12960] | -
Dipeptide transport via ABC system (ala-leu) | cpd11583 [extracellular] + C00001 [cytoplasm] + C00002 [cytoplasm] -> C00009 [cytoplasm] + C00080 [cytoplasm] + C00008 [cytoplasm] + cpd11583 [cytoplasm] | several | 3.6.3.23, 3.A.1.5.- | dppB [BSU12930] and dppC [BSU12940] and dppD [BSU12950] and dppE [BSU12960] | -
Dipeptide transport via ABC system (ala-thr) | cpd11582 [extracellular] + C00001 [cytoplasm] + C00002 [cytoplasm] -> C00009 [cytoplasm] + C00080 [cytoplasm] + C00008 [cytoplasm] + cpd11582 [cytoplasm] | several | 3.A.1.5.- | dppB [BSU12930] and dppC [BSU12940] and dppD [BSU12950] and dppE [BSU12960] | -
Dipeptide transport via ABC system (gly-asn) | cpd11581 [extracellular] + C00001 [cytoplasm] + C00002 [cytoplasm] -> C00009 [cytoplasm] + C00080 [cytoplasm] + C00008 [cytoplasm] + cpd11581 [cytoplasm] | several | 3.A.1.5.- | dppB [BSU12930] and dppC [BSU12940] and dppD [BSU12950] and dppE [BSU12960] | -
Dipeptide transport via ABC system (gly-gln) | cpd11580 [extracellular] + C00001 [cytoplasm] + C00002 [cytoplasm] -> C00009 [cytoplasm] + C00080 [cytoplasm] + C00008 [cytoplasm] + cpd11580 [cytoplasm] | several | 3.6.3.23, 3.A.1.5.- | dppB [BSU12930] and dppC [BSU12940] and dppD [BSU12950] and dppE [BSU12960] | -
Djenkolate transporter via ABC system | C08275 [extracellular] + C00001 [cytoplasm] + C00002 [cytoplasm] -> C00009 [cytoplasm] + C00080 [cytoplasm] + C00008 [cytoplasm] + C08275 [cytoplasm] | several | - | - | -
Deoxyribose transport via ABC system | C01801 [extracellular] + C00001 [cytoplasm] + C00002 [cytoplasm] -> C00009 [cytoplasm] + C00080 [cytoplasm] + C00008 [cytoplasm] + C01801 [cytoplasm] | several | 3.6.3.17 | rbsD [BSU35930] and rbsA [BSU35940] and rbsC [BSU35950] and rbsB [BSU35960] | -
Deoxyribokinase | C00002 + C01801 -> C00008 + C00673 | cytoplasm | - | rbsK [BSU35920] | -
ecotine transport in via ABC system | C06231 [extracellular] + C00001 [cytoplasm] + C00002 [cytoplasm] -> C00009 [cytoplasm] + C00080 [cytoplasm] + C00008 [cytoplasm] + C06231 [cytoplasm] | several | - | opuCD [BSU33800] and opuCC [BSU33810] and opuCB [BSU33820] and opuCA [BSU33830] | -
ethanesulfonate transport via ABC system | cpd11579 [extracellular] + C00001 [cytoplasm] + C00002 [cytoplasm] -> C00009 [cytoplasm] + C00080 [cytoplasm] + C00008 [cytoplasm] + cpd11579 [cytoplasm] | several | - | ssuB [BSU08830] and ssuA [BSU08840] and ssuC [BSU08850] | -
FMNH2-dependent monooxygenase (ethanesulfonate) | C00007 + C01847 + cpd11579 -> C00001 + C00061 + C00084 + C11481 | cytoplasm | - | ssuD [BSU08860] | -
iron (II) transport via ABC system | C14818 [extracellular] + C00001 [cytoplasm] + C00002 [cytoplasm] -> C00009 [cytoplasm] + C00080 [cytoplasm] + C00008 [cytoplasm] + C14818 [cytoplasm] | several | - | (feuC [BSU01610] and feuB [BSU01620] and feuA [BSU01630]) or (pbtN [BSU03800] and pbtO [BSU03810] and pbtP [BSU03820] and pbtQ [BSU03830]) | -
iron (III) dicitrate transport via ABC system | 2 C00158 [extracellular] + C14819 [extracellular] + C00001 [cytoplasm] + C00002 [cytoplasm] -> C00009 [cytoplasm] + C00080 [cytoplasm] + C00008 [cytoplasm] + 2 C00158 [cytoplasm] + C14819 [cytoplasm] | several | - | (sxzY [BSU08440] and sxzZ [BSU08450] and sxzA [BSU08460]) or feuV [BSU32940] | -
Ferroxamine transport via ABC system | C07597 [extracellular] + C00001 [cytoplasm] + C00002 [cytoplasm] -> C00009 [cytoplasm] + C00080 [cytoplasm] + C00008 [cytoplasm] + C07597 [cytoplasm] | several | - | fhuC [BSU33290] and fhuG [BSU33300] and fhuB [BSU33310] and fhuD [BSU33320] | -
gamma-butyrobetaine transport in via ABC system | C01181 [extracellular] + C00001 [cytoplasm] + C00002 [cytoplasm] -> C00009 [cytoplasm] + C00080 [cytoplasm] + C00008 [cytoplasm] + C01181 [cytoplasm] | several | - | opuAA [BSU02980] and opuAB [BSU02990] and opuAC [BSU03000] | -
hexanesulfonate transport via ABC system | cpd11578 [extracellular] + C00001 [cytoplasm] + C00002 [cytoplasm] -> C00009 [cytoplasm] + C00080 [cytoplasm] + C00008 [cytoplasm] + cpd11578 [cytoplasm] | several | - | ssuB [BSU08830] and ssuA [BSU08840] and ssuC [BSU08850] | -
FMN-dependent monooxygenase (hexanesulfonate) | C00007 + C01847 + cpd11578 -> C00001 + C00061 + C11481 + cpd15611 | cytoplasm | - | ssuD [BSU08860] | -
Isethionate transport via ABC system | C05123 [extracellular] + C00001 [cytoplasm] + C00002 [cytoplasm] -> C00009 [cytoplasm] + C00080 [cytoplasm] + C00008 [cytoplasm] + C05123 [cytoplasm] | several | - | ssuB [BSU08830] and ssuA [BSU08840] and ssuC [BSU08850] | -
FMNH2-dependent monooxygenase | C00007 + C01847 + C05123 -> C00001 + C00061 + C11481 + C00266 | cytoplasm | 1.14.14.5 | ssuD [BSU08860] | -
lanthionine transport via ABC system | cpd11577 [extracellular] + C00001 [cytoplasm] + C00002 [cytoplasm] -> C00009 [cytoplasm] + C00080 [cytoplasm] + C00008 [cytoplasm] + cpd11577 [cytoplasm] | several | - | - | -
Lactose transport out via ABC system | C00243 [extracellular] + C00001 [cytoplasm] + C00002 [cytoplasm] -> C00009 [cytoplasm] + C00080 [cytoplasm] + C00008 [cytoplasm] + C00243 [cytoplasm] | several | 3.6.3.18 | (yesO [BSU06970] and rhgP [BSU06980] and rhgQ [BSU06990]) or lplB [BSU07110] | -
cysteate transport via ABC system | C00506 [extracellular] + C00001 [cytoplasm] + C00002 [cytoplasm] -> C00009 [cytoplasm] + C00080 [cytoplasm] + C00008 [cytoplasm] + C00506 [cytoplasm] | several | - | ssuB [BSU08830] and ssuA [BSU08840] and ssuC [BSU08850] | -
lipoic acid transport via ABC system | C00725 [extracellular] + C00001 [cytoplasm] + C00002 [cytoplasm] -> C00009 [cytoplasm] + C00080 [cytoplasm] + C00008 [cytoplasm] + C00725 [cytoplasm] | several | - | - | -
Maltotriose transport via ABC system | C01835 [extracellular] + C00001 [cytoplasm] + C00002 [cytoplasm] -> C00009 [cytoplasm] + C00080 [cytoplasm] + C00008 [cytoplasm] + C01835 [cytoplasm] | several | 3.6.3.18 | - | -
molybdate transport via ABC system | C06232 [extracellular] + C00001 [cytoplasm] + C00002 [cytoplasm] -> C00009 [cytoplasm] + C00080 [cytoplasm] + C00008 [cytoplasm] + C06232 [cytoplasm] | several | 3.6.3.29, 3.A.1.8.- | yvgK [BSU33370] and modA [BSU33380] and modB [BSU33390] | -
MOPS transport via ABC system | cpd11575 [extracellular] + C00001 [cytoplasm] + C00002 [cytoplasm] -> C00009 [cytoplasm] + C00080 [cytoplasm] + C00008 [cytoplasm] + cpd11575 [cytoplasm] | several | - | ssuB [BSU08830] and ssuA [BSU08840] and ssuC [BSU08850] | -
methanesulfonate transport via ABC system | C11145 [extracellular] + C00001 [cytoplasm] + C00002 [cytoplasm] -> C00009 [cytoplasm] + C00080 [cytoplasm] + C00008 [cytoplasm] + C11145 [cytoplasm] | several | - | ssuB [BSU08830] and ssuA [BSU08840] and ssuC [BSU08850] | -
FMNH2-dependent monooxygenase (methanesulfonate) | C00007 + C01847 + C11145 -> C00001 + C00061 + C00067 + C11481 | cytoplasm | 1.14.14.34 | ssuD [BSU08860] | -
diphosphate transport in via ABC system | C00013 [extracellular] + C00001 [cytoplasm] + C00002 [cytoplasm] -> C00013 [cytoplasm] + C00009 [cytoplasm] + C00080 [cytoplasm] + C00008 [cytoplasm] | several | - | - | -
Puromycin efflux  via ABC system | C00001 [cytoplasm] + C00002 [cytoplasm] + C01610 [cytoplasm] -> C01610 [extracellular] + C00009 [cytoplasm] + C00080 [cytoplasm] + C00008 [cytoplasm] | several | 3.6.3.44 | mdr [BSU03070] | -
sulfoacetate transport via ABC system | C14179 [extracellular] + C00001 [cytoplasm] + C00002 [cytoplasm] -> C00009 [cytoplasm] + C00080 [cytoplasm] + C00008 [cytoplasm] + C14179 [cytoplasm] | several | - | ssuB [BSU08830] and ssuA [BSU08840] and ssuC [BSU08850] | -
FMNH2-dependent monooxygenase (sulfoacetate) | C00007 + C01847 + C14179 -> C00001 + C00061 + C00048 + C11481 | cytoplasm | - | ssuD [BSU08860] | -
thioglycolate transport via ABC system | C02086 [extracellular] + C00001 [cytoplasm] + C00002 [cytoplasm] -> C00009 [cytoplasm] + C00080 [cytoplasm] + C00008 [cytoplasm] + C02086 [cytoplasm] | several | - | - | -
Glycerophosphodiester phosphodiesterase (Glycerophosphoglycerol) | C00001 + C03274 <-> C00093 + C00116 | cytoplasm | 3.1.4.46 | glpQA [BSU02130] or yhdW [BSU09620] or glpQ [BSU24180] | -
ATP:glycerol 3-phosphotransferase | C00002 + C00116 -> C00008 + C00093 | cytoplasm | - | glpK [BSU09290] | -
glycerol-3-phosphate dehydrogenase (menaquinone 7) | C00093 + cpd11606 -> C00111 + C00828 | cytoplasm | 1.1.99.5 | glpD [BSU09300] | -
glycerol transport in/out via diffusion reversible | C00116 [cytoplasm] <-> C00116 [extracellular] | several | - | glpF [BSU09280] | -
palmitoyl-cardiolipin synthase | 2 cpd15538 <-> C00116 + cpd15791 | cytoplasm | - | clsA [BSU36590] or clsC [BSU37240] | -
myristoyl-cardiolipin synthase | 2 cpd15536 <-> C00116 + cpd15792 | cytoplasm | - | clsA [BSU36590] or clsC [BSU37240] | -
stearoyl-cardiolipin synthase | 2 cpd15540 <-> C00116 + cpd15793 | cytoplasm | - | clsA [BSU36590] or clsC [BSU37240] | -
isoheptadecanoyl-cardiolipin synthase | 2 cpd15722 <-> C00116 + cpd15794 | cytoplasm | - | clsA [BSU36590] or clsC [BSU37240] | -
anteisoheptadecanoyl-cardiolipin synthase | 2 cpd15723 <-> C00116 + cpd15795 | cytoplasm | - | clsA [BSU36590] or clsC [BSU37240] | -
isotetradecanoyl-cardiolipin synthase | 2 cpd15724 <-> C00116 + cpd15796 | cytoplasm | - | clsA [BSU36590] or clsC [BSU37240] | -
isopentadecanoyl-cardiolipin synthase | 2 cpd15725 <-> C00116 + cpd15797 | cytoplasm | - | clsA [BSU36590] or clsC [BSU37240] | -
anteisopentadecanoyl-cardiolipin synthase | 2 cpd15726 <-> C00116 + cpd15798 | cytoplasm | - | clsA [BSU36590] or clsC [BSU37240] | -
isohexadecanoyl-cardiolipin synthase | 2 cpd15727 <-> C00116 + cpd15799 | cytoplasm | - | clsA [BSU36590] or clsC [BSU37240] | -
nucleoside-triphosphatase (dITP) | C00001 + C01345 -> C00009 + C00080 + C01344 | cytoplasm | 3.6.1.15 | rdgB [BSU28360] | -
nucleoside-triphosphatase (XTP) | C00001 + C00700 -> C00009 + C00080 + C01337 | cytoplasm | 3.6.1.-, 3.6.1.15 | rdgB [BSU28360] | -
phosphatidylglycerol phosphate phosphatase (n-C14:0) | C00001 + cpd15543 -> C00009 + C00080 + cpd15536 | cytoplasm | 3.1.3.27 | - | -
phosphatidylglycerol phosphate phosphatase (n-C16:0) | C00001 + cpd15545 -> C00009 + C00080 + cpd15538 | cytoplasm | 3.1.3.27 | - | -
phosphatidylglycerol phosphate phosphatase (n-C18:0) | C00001 + cpd15547 -> C00009 + C00080 + cpd15540 | cytoplasm | 3.1.3.27 | - | -
UDP-N-acetyl-D-galactosamine pyrophosphohydrolase (periplasm) | C00001 + C00203 -> C00105 + cpd15390 | cytoplasm | 3.6.1.45 | yunD [BSU32370] | -
UDP-N-acetyl-D-glucosamine pyrophosphohydrolase (periplasm) | C00001 + C00043 -> C00105 + C04501 | cytoplasm | 3.6.1.45 | yunD [BSU32370] | -
UDPgalactose pyrophosphohydrolase | C00001 + C00052 -> C00105 + C00446 | cytoplasm | 3.6.1.45 | yunD [BSU32370] | -
UDP-D-glucuronate pyrophosphohydrolase (periplasm) | C00001 + C00167 -> C00105 + C05385 | cytoplasm | 3.6.1.45 | yunD [BSU32370] | -
Salicin 6-phosphate glucohydrolase | C00001 + C06188 -> C00668 + C02323 | cytoplasm | - | bglA [BSU40110] | -
rxn10072 | cpd15471 [extracellular] + C00001 [cytoplasm] + C00002 [cytoplasm] -> C00009 [cytoplasm] + C00080 [cytoplasm] + C00008 [cytoplasm] + cpd15471 [cytoplasm] | several | - | opuAA [BSU02980] and opuAB [BSU02990] and opuAC [BSU03000] | -
proline betaine transport in via ABC system | C10172 [extracellular] + C00001 [cytoplasm] + C00002 [cytoplasm] -> C00009 [cytoplasm] + C00080 [cytoplasm] + C00008 [cytoplasm] + C10172 [cytoplasm] | several | - | opuAA [BSU02980] and opuAB [BSU02990] and opuAC [BSU03000] | -
isoheptadecanoyl-Phosphatidylglycerophosphate phosphohydrolase | C00001 + cpd15716 -> C00009 + C00080 + cpd15722 | cytoplasm | 3.1.3.27 | - | -
anteisoheptadecanoyl-Phosphatidylglycerophosphate phosphohydrolase | C00001 + cpd15717 -> C00009 + C00080 + cpd15723 | cytoplasm | 3.1.3.27 | - | -
isotetradecanoyl-Phosphatidylglycerophosphate phosphohydrolase | C00001 + cpd15718 -> C00009 + C00080 + cpd15724 | cytoplasm | 3.1.3.27 | - | -
isopentadecanoyl-Phosphatidylglycerophosphate phosphohydrolase | C00001 + cpd15719 -> C00009 + C00080 + cpd15725 | cytoplasm | 3.1.3.27 | - | -
anteisopentadecanoyl-Phosphatidylglycerophosphate phosphohydrolase | C00001 + cpd15720 -> C00009 + C00080 + cpd15726 | cytoplasm | 3.1.3.27 | - | -
isohexadecanoyl-Phosphatidylglycerophosphate phosphohydrolase | C00001 + cpd15721 -> C00009 + C00080 + cpd15727 | cytoplasm | 3.1.3.27 | - | -
Mercury (Hg+2) ABC transporter | C00001 [cytoplasm] + C00002 [cytoplasm] + C00703 [cytoplasm] -> C00703 [extracellular] + C00009 [cytoplasm] + C00080 [cytoplasm] + C00008 [cytoplasm] | several | - | cadA [BSU33490] or pfeT [BSU13850] | -
Lead (Pb+2) ABC transporter | C00001 [cytoplasm] + C00002 [cytoplasm] + C06696 [cytoplasm] -> C06696 [extracellular] + C00009 [cytoplasm] + C00080 [cytoplasm] + C00008 [cytoplasm] | several | - | cadA [BSU33490] or pfeT [BSU13850] | -
glycine transport via ABC system | C00037 [extracellular] + C00001 [cytoplasm] + C00002 [cytoplasm] -> C00009 [cytoplasm] + C00080 [cytoplasm] + C00008 [cytoplasm] + C00037 [cytoplasm] | several | 3.6.3.21 | opuAA [BSU02980] and opuAB [BSU02990] and opuAC [BSU03000] | -
(2R)-O-phospho-3-sulfolactate sulfo-lyase | C11536 <-> C00074 + C11481 | cytoplasm | - | slpS [BSU10950] | -
trehalose transport via PEP:Pyr PTS | C01083 [extracellular] + C00074 [cytoplasm] -> C00022 [cytoplasm] + C00689 [cytoplasm] | several | - | ptsH [BSU13900] and ptsI [BSU13910] and treP [BSU07800] | -
Glucose-phosphotransferase (PTS) system | C00267 [extracellular] + C00074 [cytoplasm] -> C00022 [cytoplasm] + C00668 [cytoplasm] | several | - | (ptsG [BSU13890] and ptsH [BSU13900] and ptsI [BSU13910]) or (malP [BSU08200] and ptsH [BSU13900] and ptsI [BSU13910]) or (murP [BSU01680] and ptsH [BSU13900] and ptsI [BSU13910]) or (ptsJ [BSU40120] and ptsH [BSU13900] and ptsI [BSU13910]) or (ypqE [BSU22230] and ptsH [BSU13900] and ptsI [BSU13910]) | -
N-Acetyl-D-glucosamine transport via PEP:Pyr PTS | C00140 [extracellular] + C00074 [cytoplasm] -> C00022 [cytoplasm] + C00357 [cytoplasm] | several | - | ptsH [BSU13900] and ptsI [BSU13910] and nagP [BSU07700] | -
arbutin transport via PEP:Pyr PTS | C06186 [extracellular] + C00074 [cytoplasm] -> C00022 [cytoplasm] + C06187 [cytoplasm] | several | - | ptsH [BSU13900] and ptsI [BSU13910] and bglP [BSU39270] | -
cellobiose transport via PEP:Pyr PTS | C00185 [extracellular] + C00074 [cytoplasm] -> C00022 [cytoplasm] + C04534 [cytoplasm] | several | - | (ywbA [BSU38390] and licA [BSU38570] and licB [BSU38590]) or (licA [BSU38570] and licC [BSU38580] and licB [BSU38590]) or (gmuB [BSU05810] and gmuA [BSU05820] and gmuC [BSU05830]) | -
D-fructose transport via PEP:Pyr PTS | C00095 [extracellular] + C00074 [cytoplasm] -> C00022 [cytoplasm] + C01094 [cytoplasm] | several | - | (ptsH [BSU13900] and fruA [BSU14400] and levG [BSU27040]) or (ptsH [BSU13900] and levG [BSU27040] and levF [BSU27050] and levE [BSU27060] and levD [BSU27070]) | -
ATP:D-fructose-1-phosphate 6-phosphotransferase | C00002 + C01094 -> C00008 + C05378 | cytoplasm | - | fruK [BSU14390] | -
Galactitol transport via PEP:Pyr PTS | C01697 [extracellular] + C00074 [cytoplasm] -> C00022 [cytoplasm] + C06311 [cytoplasm] | several | - | - | -
D-glucosamine transport via PEP:Pyr PTS | C00329 [extracellular] + C00074 [cytoplasm] -> C00022 [cytoplasm] + C00352 [cytoplasm] | several | - | ptsH [BSU13900] and ptsI [BSU13910] and gamP [BSU02350] | -
D-Glucosamine 1-phosphate 1,6-phosphomutase | C06156 <-> C00352 | cytoplasm | - | glmM [BSU01770] | -
D-glucosamine 6-phosphate reversible uniport | C00352 [extracellular] <-> C00352 [cytoplasm] | several | - | - | -
maltose transport via PEP:Pyr PTS | C00208 [extracellular] + C00074 [cytoplasm] -> C00022 [cytoplasm] + C02995 [cytoplasm] | several | - | ptsH [BSU13900] and ptsI [BSU13910] and malP [BSU08200] | -
D-mannose transport via PEP:Pyr PTS | C00159 [extracellular] + C00074 [cytoplasm] -> C00022 [cytoplasm] + C00275 [cytoplasm] | several | - | manP [BSU12010] and ptsH [BSU13900] and ptsI [BSU13910] | -
mannitol transport via PEP:Pyr PTS | C00392 [extracellular] + C00074 [cytoplasm] -> C00022 [cytoplasm] + C00644 [cytoplasm] | several | - | ptsH [BSU13900] and ptsI [BSU13910] and mtlA [BSU03981] | -
salicin transport via PEP:Pyr PTS | C01451 [extracellular] + C00074 [cytoplasm] -> C00022 [cytoplasm] + C06188 [cytoplasm] | several | - | ptsH [BSU13900] and ptsI [BSU13910] and bglP [BSU39270] | -
sucrose transport via PEP:Pyr PTS | C00089 [extracellular] + C00074 [cytoplasm] -> C00022 [cytoplasm] + C16688 [cytoplasm] | several | - | ptsH [BSU13900] and ptsI [BSU13910] and sacP [BSU38050] | -
APSPTi | C00224 + C00342 -> C00020 + C11481 + C00343 | cytoplasm | - | cysH [BSU15570] or yitB [BSU10930] | -
nitrite transport out via proton antiport | C00080 [extracellular] + C00088 [cytoplasm] -> C00088 [extracellular] + C00080 [cytoplasm] | several | - | narK [BSU37320] | -
ornithine transport in via proton symport | C00077 [extracellular] + C00080 [extracellular] -> C00080 [cytoplasm] + C00077 [cytoplasm] | several | - | lysP [BSU33330] | -
D-Mannosamine transport in via proton symport | C00080 [extracellular] + C03570 [extracellular] -> C00080 [cytoplasm] + C03570 [cytoplasm] | several | - | - | -
Thiamine transport in via proton symport | C00080 [extracellular] + C00378 [extracellular] -> C00080 [cytoplasm] + C00378 [cytoplasm] | several | - | pucI [BSU36470] or pbuG [BSU06370] or pbuO [BSU29990] | -
ATP:thiamin-phosphate phosphotransferase | C00002 + C01081 -> C00068 + C00008 | cytoplasm | - | thiL [BSU05900] | -
Potassium uptake | C00238 [extracellular] <-> C00238 [cytoplasm] | several | 1.A.1.-.- | mscT [BSU14210] or mscC [BSU07940] | -
D-glucarate hydro-lyase | C00818 -> C00001 + C03921 | cytoplasm | - | gudD [BSU02490] | -
rxn04454 | C00885 -> C00022 + C00805 | cytoplasm | - | splB [BSU13930] | -
trans,trans-Farnesyl-diphosphate:isopentenyl-diphosphate | C00129 + C00448 -> C00013 + C00353 | cytoplasm | - | hepT [BSU22740] and hepS [BSU22760] | -
Geranylgeranyl-diphosphate:geranylgeranyl-diphosphate | 2 C00353 -> C00013 + C03427 | cytoplasm | - | farP [BSU10810] | -
prephytoene diphosphate:geranylgeranyl-diphosphate | C03427 -> C00013 + C05421 | cytoplasm | - | farP [BSU10810] | -
prephytoene diphosphate:geranylgeranyl-diphosphate | C03427 -> C00013 + C05413 | cytoplasm | - | farP [BSU10810] | -
GGTT | C00129 + C00353 -> C00013 + C04217 | cytoplasm | - | hepT [BSU22740] and hepS [BSU22760] | -
PPTT | C00129 + C04217 -> C00013 + C01230 | cytoplasm | - | hepT [BSU22740] and hepS [BSU22760] | -
trans-hexaprenyltranstransferase | C00129 + C01230 -> C00013 + C04216 | cytoplasm | - | hepT [BSU22740] and hepS [BSU22760] | -
ATP:L-arginine N-phosphotransferase | C00002 + C00062 -> C00080 + C00008 + C05945 | cytoplasm | - | - | -
L-Arginine:tRNA(Arg) ligase (AMP-forming) | C00002 + C00062 + C01636 -> C00013 + C00020 + C02163 | cytoplasm | - | argS [BSU37330] | -
(S)-4-Amino-5-oxopentanoate 4,5-aminomutase | C00430 <-> C03741 | cytoplasm | - | hemL [BSU28120] or gsaB [BSU08710] | -
(R)-2,3-Dihydroxy-3-methylbutanoate hydro-lyase | C04039 -> C00001 + C00141 | cytoplasm | - | ilvD [BSU21870] | -
Acetyl-CoA:carbon-dioxide ligase (ADP-forming) | C00024 + C04419 <-> C00083 + C06250 | cytoplasm | - | accD [BSU29210] and accA [BSU29200] | -
biotin-carboxyl-carrier-protein:carbon-dioxide ligase (ADP-forming) | C00002 + C00288 + C06250 -> C00009 + C00080 + C00008 + C04419 | cytoplasm | - | accB [BSU24350] and accC [BSU24340] and birA [BSU22440] | -
Acetyl-CoA:D-glucosamine-1-phosphate N-acetyltransferase | C00024 + C06156 -> C00080 + C00010 + C04501 | cytoplasm | - | glmU [BSU00500] | -
Acetyl-CoA:N-hydroxyarylamine O-acetyltransferase | C00024 + C02720 -> C00010 + C16684 | cytoplasm | - | yvcN [BSU34730] | -
acetyl-CoA:demethylphosphinothricin N-acetyltransferase | C00024 + C17962 -> C00010 + C17949 | cytoplasm | - | ywnH [BSU36560] | -
Spermidine acetyltransferase | C00024 + C00315 -> C00080 + C00010 + C00612 | cytoplasm | 2.3.1.57 | bltD [BSU26600] | -
Spermidine acetyltransferase (spermine) | 2 C00024 + C00750 -> 2 C00080 + 2 C00010 + C03413 | cytoplasm | 2.3.1.57 | bltD [BSU26600] | -
T00251 | C00810 [extracellular] <-> C00810 [cytoplasm] | several | - | - | -
T00252 | C01769 [extracellular] <-> C01769 [cytoplasm] | several | - | - | -
h2s transport (diffusion) | C00283 [extracellular] <-> C00283 [cytoplasm] | several | - | - | -
Sucrose glucosylmutase | C00089 <-> C01742 | cytoplasm | - | - | -
T00249 | C06892 [extracellular] <-> C06892 [cytoplasm] | several | - | - | -
L-Glutamate-5-semialdehyde:NADP+ 5-oxidoreductase (phosphorylationg) | C00005 + C03287 -> C00009 + C00006 + C01165 | cytoplasm | - | proA [BSU13130] | -
(S)-2-Aceto-2-hydroxybutanoate:NADP+ oxidoreductase (isomerizing) | C06006 <-> C14463 | cytoplasm | - | ilvC [BSU28290] | -
L-Serine:tRNA(Ser) ligase (AMP-forming) | C00002 + C00065 + C01650 -> C00013 + C00020 + C02553 | cytoplasm | - | serS [BSU00130] | -
rxn11747 | C00002 + C00065 + C16636 -> C00013 + C00020 + C06481 | cytoplasm | - | serS [BSU00130] | -
Phosphatidylserine syntase (n-C14:0) | C00065 + cpd15423 -> C00080 + C00055 + cpd15553 | cytoplasm | 2.7.8.8 | pssA [BSU02270] | -
ATP:(d)GMP phosphotransferase | C00002 + C00362 -> C00008 + C00361 | cytoplasm | - | gmk [BSU15680] | -
D-erythro-1-(Imidazol-4-yl)glycerol 3-phosphate hydro-lyase | C04666 -> C00001 + C01267 | cytoplasm | - | hisB [BSU34900] | -
Orotidine-5'-phosphate:pyrophosphate phosphoribosyltransferase | C00119 + C00295 -> C00013 + C01103 | cytoplasm | - | pyrE [BSU15560] | -
T00248 | C00246 [extracellular] <-> C00246 [cytoplasm] | several | - | - | -
Urea transport via facilitate diffusion | C00086 [extracellular] <-> C00086 [cytoplasm] | several | - | - | -
dTDPglucose 4,6-hydro-lyase | C00842 -> C00001 + C11907 | cytoplasm | - | spsJ [BSU37830] | -
dTDP-4-dehydro-6-deoxy-D-glucose 3,5-epimerase | C11907 <-> C00688 | cytoplasm | - | spsL [BSU37810] | -
L-Isoleucine:tRNA(Ile) ligase (AMP-forming) | C00002 + C00407 + C01644 -> C00013 + C00020 + C03127 | cytoplasm | - | ileS [BSU15430] | -
L-Leucine:tRNA(Leu) ligase (AMP-forming) | C00002 + C00123 + C01645 -> C00013 + C00020 + C02047 | cytoplasm | - | leuS [BSU30320] | -
Selenomethionine:tRNAMet ligase (AMP-forming) | C00002 + C01647 + C05335 -> C00013 + C00020 + C05336 | cytoplasm | - | metS [BSU00380] | -
L-Tryptophan -tRNA(Trp) ligase (AMP-forming) | C00002 + C00078 + C01652 -> C00013 + C00020 + C03512 | cytoplasm | - | trpS [BSU11420] | -
L-Tyrosine:tRNA(Tyr) ligase (AMP-forming) | C00002 + C00082 + C00787 -> C00013 + C00020 + C02839 | cytoplasm | - | tyrS [BSU29670] or tyrZ [BSU38460] | -
L-Valine:tRNAVal ligase (AMP-forming) | C00002 + C00183 + C01653 -> C00013 + C00020 + C02554 | cytoplasm | - | valS [BSU28090] | -
UDPglucose 4-epimerase | C00029 <-> C00052 | cytoplasm | - | galE [BSU38860] | -
UDP-N-acetyl-D-glucosamine 4-epimerase | C00043 <-> C00203 | cytoplasm | - | galE [BSU38860] or ytcB [BSU30870] | -
UDP-N-acetyl-D-glucosamine 2-epimerase | C00043 <-> C01170 | cytoplasm | - | mnaA [BSU35660] | -
UDPglucose 4,6-hydro-lyase | C00029 -> C00001 + C04089 | cytoplasm | - | spsMn [BSU19810] | -
ATP:nicotinamide-nucleotide adenylyltransferase | C00002 + C00455 -> C00013 + C00003 | cytoplasm | - | nadD [BSU25640] | -
Glycogen transport in | C00182 [extracellular] <-> C00182 [cytoplasm] | several | - | - | -
1,4-alpha-glucan branching enzyme | C00718 <-> C00182 | cytoplasm | 2.4.1.18 | glgB [BSU30980] | -
Succinyl-CoA:L-homoserine O-succinyltransferase | C00091 + C00263 -> C00010 + C01118 | cytoplasm | - | metAA [BSU21910] | -
Superoxide:superoxide oxidoreductase | 2 C00704 -> C00027 + C00007 | cytoplasm | - | sodF [BSU19330] or sodC [BSU19400] or sodA [BSU25020] | -
(S)-Dihydroorotate:oxygen oxidoreductase | C00007 + C00337 -> C00027 + C00295 | cytoplasm | - | pyrK [BSU15530] and pyrD [BSU15540] | -
2-Methylpropanoyl-CoA:oxygen 2,3-oxidoreductase | C00007 + 2 C00630 -> 2 C00001 + 2 C03460 | cytoplasm | 1.3.99.2 | mmgC [BSU24150] | -
(S)-2-methylbutanoyl-CoA:oxygen 2,3-oxidoreductase | C00007 + 2 C15980 -> 2 C00001 + 2 C03345 | cytoplasm | 1.3.99.2 | mmgC [BSU24150] | -
O2 transport via diffusion | C00007 [extracellular] <-> C00007 [cytoplasm] | several | - | - | -
D-Altronate hydro-lyase | C00817 -> C00001 + C00204 | cytoplasm | - | uxaA [BSU12390] | -
2-Aminoadipate 6-semialdehyde | C04076 -> C00001 + C00080 + C00450 | cytoplasm | - | - | -
6-Amino-2-oxohexanoate cyclation | C03239 -> C00001 + C00080 + C04092 | cytoplasm | - | - | -
rxn03012 | C03871 -> C00001 + C00080 + C03972 | cytoplasm | - | - | -
5-Dehydro-4-deoxy-D-glucuronate ketol-isomerase | C04053 <-> C04349 | cytoplasm | - | kduI [BSU22130] | -
(R)-2,3-Dihydroxy-3-methylpentanoate hydro-lyase | C06007 -> C00001 + C00671 | cytoplasm | - | ilvD [BSU21870] | -
2-Hydroxy-5-methyl-cis,cis-muconate 2-Oxo-5-methyl-cis-muconate | C07478 <-> C07479 | cytoplasm | - | hmtB [BSU37540] | -
D-mannonate hydro-lyase | C00514 -> C00001 + C00204 | cytoplasm | - | uxuA [BSU12340] | -
2-succinyl-6-hydroxy-2,4-cyclohexadiene-1-carboxylate synthase | C16519 -> C00022 + C05817 | cytoplasm | - | menH [BSU30810] | -
FE3t4 | C14819 [extracellular] -> C14819 [cytoplasm] | several | - | efeB [BSU38260] and efeM [BSU38270] | -
L-arabinitol transport via passive diffusion | C00532 [extracellular] <-> C00532 [cytoplasm] | several | - | - | -
antimonite  transporter via uniport | cpd11598 [cytoplasm] <-> cpd11598 [extracellular] | several | 2.A.59.-.- | - | -
D-arabinose reversible transport | C00216 [extracellular] <-> C00216 [cytoplasm] | several | - | - | -
D-Arabinose ketol-isomerase | C00216 <-> C00309 | cytoplasm | - | - | -
ATP:D-ribulose 5-phosphotransferase | C00002 + C00309 -> C00008 + C00199 | cytoplasm | - | araB [BSU28790] | -
Arsenate transporter | cpd01048 [cytoplasm] -> cpd01048 [extracellular] | several | - | arsB [BSU25790] or ywrK [BSU36030] or arsF [BSU05340] | -
magnesium transport in/out via permease (no H+) | C00305 [extracellular] -> C00305 [cytoplasm] | several | 1.A.35.-.- | mgtE [BSU13300] or yqxL [BSU24740] or yfjQ [BSU08000] | -
L-sorbose reversible transport | C00247 [extracellular] <-> C00247 [cytoplasm] | several | - | - | -
L-alanyl-gamma-glutamate epimerase | cpd15385 <-> cpd15388 | cytoplasm | 5.1.1.-, 5.1.1.20 | aeeB [BSU12980] | -
L-sorbitol transport via passive diffusion | C01722 [extracellular] <-> C01722 [cytoplasm] | several | - | gutP [BSU06160] | -
dihydroxy-acid dehydratase (2,3-dihydroxy-3-methylpentanoate) | C06007 -> C00001 + C06008 | cytoplasm | 4.2.1.9 | ilvD [BSU21870] | -
cobalt transport in/out via permease (no H+) | C00175 [extracellular] -> C00175 [cytoplasm] | several | - | yfjQ [BSU08000] or yqxL [BSU24740] | -
Phenethylamine transport in via proton symport | C05332 [extracellular] <-> C05332 [cytoplasm] | several | - | - | -
Generic lipid content reaction | cpd16488 -> 5.78e-05 cpd15536 + 5.33e-05 cpd15538 + 4.95e-05 cpd15540 + 6.06e-05 cpd15529 + 5.57e-05 cpd15531 + 5.15e-05 cpd15533 + 5.35e-05 cpd15696 + 5.33e-05 cpd15727 + 2.85e-05 cpd15799 + 5.35e-05 cpd15695 + 6.06e-05 cpd15697 + 5.8e-05 cpd15698 + 5.8e-05 cpd15699 + 5.57e-05 cpd15700 + 5.14e-05 cpd15722 + 5.14e-05 cpd15723 + 5.78e-05 cpd15724 + 5.55e-05 cpd15725 + 5.55e-05 cpd15726 + 2.85e-05 cpd15791 + 3.11e-05 cpd15792 + 2.63e-05 cpd15793 + 2.74e-05 cpd15794 + 2.74e-05 cpd15795 + 2.97e-05 cpd15797 + 2.97e-05 cpd15798 | cytoplasm | - | - | -
T00245 | C00898 [extracellular] <-> C00898 [cytoplasm] | several | - | - | -
T00247 | C01613 [extracellular] <-> C01613 [cytoplasm] | several | - | - | -
T00250 | cpd16500 [extracellular] <-> cpd16500 [cytoplasm] | several | - | - | -
T00253 | C19891 [extracellular] <-> C19891 [cytoplasm] | several | - | - | -
T00254 | C06153 [extracellular] <-> C06153 [cytoplasm] | several | - | - | -
UDPglucuronate 5'-epimerase | C00167 <-> C02330 | cytoplasm | - | ytcB [BSU30870] | -
ATP:thymidine 5'-phosphotransferase | C00002 + C00214 -> C00008 + C00364 | cytoplasm | - | tdk [BSU37060] | -
ATP:D-glucose 6-phosphotransferase | C00002 + C00221 -> C00008 + C01172 | cytoplasm | - | glcK [BSU24850] | -
ATP:CMP phosphotransferase | C00002 + C00239 -> C00008 + C00705 | cytoplasm | - | cmk [BSU22890] | -
ATP:L-homoserine O-phosphotransferase | C00002 + C00263 -> C00008 + C01102 | cytoplasm | - | thrB [BSU32240] | -
ATP:Sedoheptulose 7-phosphate 1-phosphotransferase | C00002 + C05382 -> C00008 + C00447 | cytoplasm | - | pfkA [BSU29190] | -
Propanoyl-CoA:carbon-dioxide ligase (ADP-forming) | C00002 + C00288 + C00100 -> C00009 + C00080 + C00008 + C00683 | cytoplasm | - | yqjD [BSU23920] | -
ATP:L-rhamnulose 1-phosphotransferase | C00002 + C00312 -> C00008 + C06441 | cytoplasm | - | rhaB [BSU31200] | -
5-Formyltetrahydrofolate cyclo-ligase (ADP-forming) | C00002 + C03479 -> C00009 + C00008 + C00445 | cytoplasm | - | folN [BSU24890] | -
ATP:shikimate 3-phosphotransferase | C00002 + C00493 -> C00008 + C03175 | cytoplasm | - | aroK [BSU03150] | -
L-Rhamnose ketol-isomerase | C00507 <-> C00861 | cytoplasm | - | rhaA [BSU31180] | -
ATP:L-rhamnulose 1-phosphotransferase | C00002 + C00861 -> C00008 + C01131 | cytoplasm | - | rhaB [BSU31200] | -
ATP:4-amino-2-methyl-5-phosphomethylpyrimidine phosphotransferase | C00002 + C04556 -> C00008 + C04752 | cytoplasm | - | thiD [BSU11710] or pdxK [BSU38020] | -
di-trans,poly-cis-Decaprenyl-diphosphate:isopentenyl-diphosphate | 7 C00129 + C11356 -> 7 C00013 + C04574 | cytoplasm | - | uppS [BSU16530] | -
Boundary reactions, extracellular, both ways: C00001; C00009; C00011; C00014; C00059; C00076; C00080; C00238; C00251; C00305; C01330; C14819.
Boundary reactions, extracellular, enters the system: C00007.
Boundary reactions, extracellular, leaves the system: C00013; C00020; C00022; C00025; C00026; C00032; C00033; C00034; C00037; C00038; C00041; C00042; C00047; C00048; C00049; C00055; C00058; C00062; C00064; C00065; C00070; C00073; C00074; C00077; C00078; C00082; C00086; C00088; C00089; C00093; C00095; C00097; C00099; C00103; C00105; C00106; C00114; C00116; C00120; C00121; C00122; C00123; C00124; C00133; C00135; C00137; C00140; C00144; C00147; C00148; C00149; C00152; C00158; C00159; C00160; C00163; C00164; C00169; C00175; C00181; C00182; C00183; C00184; C00185; C00186; C00188; C00189; C00191; C00197; C00204; C00208; C00212; C00214; C00216; C00217; C00242; C00243; C00244; C00245; C00247; C00253; C00255; C00257; C00259; C00262; C00267; C00270; C00275; C00283; C00291; C00294; C00299; C00327; C00329; C00333; C00334; C00345; C00346; C00352; C00364; C00366; C00378; C00380; C00385; C00387; C00392; C00407; C00469; C00475; C00487; C00491; C00492; C00497; C00504; C00506; C00507; C00530; C00532; C00536; C00541; C00552; C00559; C00588; C00601; C00631; C00636; C00645; C00668; C00703; C00719; C00721; C00725; C00740; C00794; C00818; C00855; C00864; C00879; C00881; C00919; C00946; C00988; C01005; C01019; C01040; C01081; C01083; C01181; C01367; C01368.
Boundary reactions, extracellular, leaves the system: C01413; C01419; C01451; C01487; C01610; C01697; C01722; C01742; C01762; C01801; C01835; C01879; C02086; C02323; C02350; C02353; C02354; C02355; C02466; C02532; C03031; C03044; C03089; C03104; C03570; C03619; C05123; C05332; C05345; C05402; C05776; C05822; C05945; C06186; C06193; C06228; C06231; C06232; C06369; C06468; C06696; C06697; C07597; C08240; C08275; C08325; C10172; C11145; C11458; C11459; C11546; C12147; C14179; C14818; cpd01048; cpd11575; cpd11577; cpd11578; cpd11579; cpd11580; cpd11581; cpd11582; cpd11583; cpd11584; cpd11585; cpd11586; cpd11587; cpd11588; cpd11589; cpd11590; cpd11591; cpd11592; cpd11593; cpd11595; cpd11596; cpd11597; cpd11598; cpd11599; cpd15471; cpd15585; C00079; C00898; C00134; C01613; C00246; C06892; cpd16500; C00810; C01769; C19891; C06153.
Boundary reactions, cytoplasm, enters the system: C00132.